One subsystem of BU (cumbof/muODE), a genome-scale metabolic model of an organism or community that the file does not name: 6 reactions and 2 genes.

1. 4-Coumarate:CoA ligase (AMP-forming), EC 6.2.1.12
   ATP + CoA + 4-Coumarate => H+ + AMP + PPi + 4-Coumaroyl-CoA  (cytosol)
   Genes: CP102263_1_782

2. Caffeate:CoA ligase (AMP-forming), EC 6.2.1.12
   ATP + CoA + Caffeate => H+ + AMP + PPi + Caffeoyl-CoA  (cytosol)
   Genes: CP102263_1_782

3. Ferulate:CoA ligase (AMP-forming), EC 6.2.1.34
   ATP + CoA + Ferulate => H+ + AMP + PPi + Feruloyl-CoA  (cytosol)
   Genes: CP102263_1_758 or CP102263_1_782

4. Sinapate:CoA ligase (AMP-forming), EC 6.2.1.12
   ATP + CoA + Sinapate => H+ + AMP + PPi + Sinapoyl-CoA  (cytosol)
   Genes: CP102263_1_782

5. trans-Cinnamate:CoA ligase (AMP-forming), EC 6.2.1.12
   ATP + CoA + (E)-Cinnamate => H+ + AMP + PPi + Cinnamoyl-CoA  (cytosol)
   Genes: CP102263_1_782

6. 4-coumarate:CoA ligase (AMP-forming), EC 6.2.1.12
   ATP + CoA + 5-Hydroxyferulate => AMP + PPi + 5-Hydroxyferuloyl-CoA  (cytosol)
   Genes: CP102263_1_782

Subsystem: trans-caffeate degradation (aerobic)